Xylene degradation in Listeria monocytogenes SLCC2372
Subsystem of Path2Models BMID000000142581, a genome-scale metabolic model of Listeria monocytogenes SLCC2372. It holds 3 reactions and 3 genes.
The model assigns no subsystems; reactions are grouped by the KEGG pathway of their KEGG reaction, so a group may be only a fragment of its pathway. Arrows are two-way because the pipeline did not curate directions.

reaction | equation | compartment | EC | gene rule | PMID
MNXR353_i: acetaldehyde:NAD+ oxidoreductase (CoA-acetylating) | H(+) + NADH(2-) + acetyl-CoA(4-) <-> CoA + acetaldehyde + NAD(+) | intracellular | 1.2.1.10 | LMOSLCC2372_1699 | -
MNXR3606_i: propanal:NAD+ oxidoreductase (CoA-acylating) | H(+) + NADH(2-) + propionyl-CoA(4-) <-> CoA + NAD(+) + propanal | intracellular | 1.2.1.10, 1.2.1.27 | LMOSLCC2372_1160 | -
MNXR30526_i: 2-Hydroxy-5-methyl-cis,cis-muconate 2-Oxo-5-methyl-cis-muconate isomerase | 2-Hydroxy-5-methyl-cis,cis-muconate <-> 5-methyl-2-oxo-3-hexene-1,6-dioate | intracellular | 5.3.2.- | LMOSLCC2372_2628 | -

Genes: LMOSLCC2372_1699, LMOSLCC2372_1160, LMOSLCC2372_2628